One subsystem of Limosilactobacillus reuteri KUB-AC5 GSMM (r-kasidit/synbio-tutorial), a genome-scale metabolic model of Limosilactobacillus reuteri: 11 reactions and 32 genes.

- Ethanol + NAD+ <-> Acetaldehyde + H+ + NADH in the cytosol. alcohol dehydrogenase (ethanol: NAD) (EC 1.1.1.1, 1.1.1.71), encoded by AC5u0009GL000790 or AC5u0009GL000754 or AC5u0009GL001289 or AC5u0009GL001680 or AC5u0009GL001858.
- Acetaldehyde + H2O + NAD+ -> Acetate + 2 H+ + NADH in the cytosol. aldehyde dehydrogenase (acetaldehyde, NAD) (EC 1.2.1.3, 1.2.1.5), encoded by AC5u0009GL000754.
- Acetate + ATP <-> Acetyl phosphate + ADP in the cytosol. acetate kinase (EC 2.7.2.1, 2.7.2.15), encoded by AC5u0009GL000624 or AC5u0009GL001911 or AC5u0009GL002172.
- Acetyl-CoA + Phosphate <-> Acetyl phosphate + CoA in the cytosol. phosphotransacetylase (EC 2.3.1.8), encoded by AC5u0009GL000976.
- Acetaldehyde + CoA + NAD+ <-> Acetyl-CoA + H+ + NADH in the cytosol. acetaldehyde dehydrogenase (acetylating) (EC 1.2.1.10), encoded by AC5u0009GL000754.
- Acetyl-CoA + ATP + Bicarbonate -> ADP + H+ + Malonyl-CoA + Phosphate in the cytosol. acetyl-CoA carboxylase (EC 6.4.1.2), encoded by AC5u0009GL001601 and AC5u0009GL000226 and AC5u0009GL000222 and AC5u0009GL000223 and AC5u0009GL000224.
- 2 Acetyl-CoA <-> Acetoacetyl-CoA + CoA in the cytosol. acetyl-CoA C-acetyltransferase (EC 2.3.1.9), encoded by AC5u0009GL000410.
- D-Lactate + NAD+ <-> H+ + NADH + Pyruvate in the cytosol. D-lactate dehydrogenase (EC 1.1.1.28), encoded by AC5u0009GL000202 or AC5u0009GL001632 or AC5u0009GL000420 or AC5u0009GL000955.
- L-Lactate + NAD+ <-> H+ + NADH + Pyruvate in the cytosol. L-lactate dehydrogenase (EC 1.1.1.27), encoded by AC5u0009GL000175 or AC5u0009GL000844 or AC5u0009GL001071 or AC5u0009GL001116 or AC5u0009GL001747 or AC5u0009GL000468 or AC5u0009GL000611 or AC5u0009GL000177 or (AC5u0009GL000795 and AC5u0009GL000796 and AC5u0009GL000797).
- H+ + L-Malate -> CO2 + L-Lactate in the cytosol. malolactic enzyme (EC 1.1.1.38), encoded by AC5u0009GL001119 or AC5u0009GL001113.
- L-Malate + NAD+ -> CO2 + NADH + Pyruvate in the cytosol. Malic enzyme (NAD) (EC 1.1.1.39, 1.1.1.38), encoded by AC5u0009GL001119.

Genes: AC5u0009GL000754, AC5u0009GL000790, AC5u0009GL001289, AC5u0009GL001680, AC5u0009GL001858, AC5u0009GL001601, AC5u0009GL000226, AC5u0009GL000222, AC5u0009GL000223, AC5u0009GL000224, AC5u0009GL000202, AC5u0009GL001632, AC5u0009GL000420, AC5u0009GL000955, AC5u0009GL000976, AC5u0009GL000410, AC5u0009GL000624, AC5u0009GL001911, AC5u0009GL002172, AC5u0009GL000175, AC5u0009GL000844, AC5u0009GL001071, AC5u0009GL001116, AC5u0009GL001747, AC5u0009GL000468, AC5u0009GL000611, AC5u0009GL000177, AC5u0009GL000795, AC5u0009GL000796, AC5u0009GL000797, AC5u0009GL001119, AC5u0009GL001113

Subsystem: Pyruvate metabolism